Metabolic pathways - Aequorivita iocasae (part 5 of 5)
KEGG pathway aic01100
Organism: Aequorivita iocasae (Prokaryotes > Bacteria > Bacteroidota > Aequorivita)
Derived from the reference map by orthology, which does not show that the pathway is active here.

Further reactions:
* UMP <=> Uridine. ITP + Uridine <=> IDP + UMP (R00970). Catalysed by uridine kinase: udk.
* UMP <=> Uridine. dGTP + Uridine <=> dGDP + UMP (R01880). Catalysed by uridine kinase: udk.
* UMP <=> Uridine. dTTP + Uridine <=> dTDP + UMP (R02097). Catalysed by uridine kinase: udk.
* UMP <=> Uridine. dCTP + Uridine <=> dCDP + UMP (R02327). Catalysed by uridine kinase: udk.
* UMP <=> Uridine. dUTP + Uridine <=> dUDP + UMP (R02332). Catalysed by uridine kinase: udk.
* Thiamin diphosphate <=> Thiamin monophosphate. Thiamin diphosphate + H2O <=> Thiamin monophosphate + Orthophosphate (R00615, EC 3.6.1.-). Catalysed by ribosome biogenesis GTPase / thiamine phosphate phosphatase: rsgA.
* Thiamin diphosphate <=> Thiamin triphosphate. Thiamin diphosphate + ADP <=> Thiamin triphosphate + AMP (R11319, EC 2.7.4.3). Catalysed by adenylate kinase: JK629_02445.
* 2-Polyprenyl-6-methoxy-1,4-benzoquinone <=> 2-Polyprenyl-3-methyl-6-methoxy-1,4-benzoquinone. 2-Polyprenyl-6-methoxy-1,4-benzoquinone + S-Adenosyl-L-methionine <=> 2-Polyprenyl-3-methyl-6-methoxy-1,4-benzoquinone + S-Adenosyl-L-homocysteine (R08774). Catalysed by demethylmenaquinone methyltransferase / 2-methoxy-6-polyprenyl-1,4-benzoquinol methylase: ubiE.
* L-Homocysteine <=> Hydrogen sulfide. L-Homocysteine + H2O <=> Hydrogen sulfide + Ammonia + 2-Oxobutanoate (R01283, EC 4.4.1.2). Catalysed by cystathionine gamma-lyase / homocysteine desulfhydrase: JK629_00045.
* meso-2,6-Diaminoheptanedioate <=> UDP-N-acetylmuramoyl-L-alanyl-gamma-D-glutamyl-meso-2,6-diaminopimelate. ATP + UDP-N-acetylmuramoyl-L-alanyl-D-glutamate + meso-2,6-Diaminoheptanedioate <=> ADP + Orthophosphate + UDP-N-acetylmuramoyl-L-alanyl-gamma-D-glutamyl-meso-2,6-diaminopimelate (R02788, EC 6.3.2.13). Catalysed by UDP-N-acetylmuramoyl-L-alanyl-D-glutamate--2,6-diaminopimelate ligase: JK629_08470.
* UDP-N-acetylmuramoyl-L-alanyl-gamma-D-glutamyl-meso-2,6-diaminopimelate <=> UDP-N-acetylmuramoyl-L-alanyl-D-glutamyl-6-carboxy-L-lysyl-D-alanyl-D-alanine. ATP + UDP-N-acetylmuramoyl-L-alanyl-gamma-D-glutamyl-meso-2,6-diaminopimelate + D-Alanyl-D-alanine <=> ADP + Orthophosphate + UDP-N-acetylmuramoyl-L-alanyl-D-glutamyl-6-carboxy-L-lysyl-D-alanyl-D-alanine (R04617, EC 6.3.2.10). Catalysed by UDP-N-acetylmuramoyl-tripeptide--D-alanyl-D-alanine ligase: JK629_02660.
* UDP-N-acetylmuramoyl-L-alanyl-D-glutamyl-6-carboxy-L-lysyl-D-alanyl-D-alanine <=> Undecaprenyl-diphospho-N-acetylmuramoyl-L-alanyl-D-glutamyl-meso-2,6-diaminopimeloyl-D-alanyl-D-alanine. UDP-N-acetylmuramoyl-L-alanyl-D-glutamyl-6-carboxy-L-lysyl-D-alanyl-D-alanine + di-trans,poly-cis-Undecaprenyl phosphate <=> UMP + Undecaprenyl-diphospho-N-acetylmuramoyl-L-alanyl-D-glutamyl-meso-2,6-diaminopimeloyl-D-alanyl-D-alanine (R05630, EC 2.7.8.13). Catalysed by phospho-N-acetylmuramoyl-pentapeptide-transferase: JK629_08475.
* Undecaprenyl-diphospho-N-acetylmuramoyl-L-alanyl-D-glutamyl-meso-2,6-diaminopimeloyl-D-alanyl-D-alanine <=> Undecaprenyl-diphospho-N-acetylmuramoyl-(N-acetylglucosamine)-L-alanyl-D-glutamyl-meso-2,6-diaminopimeloyl-D-alanyl-D-alanine. Undecaprenyl-diphospho-N-acetylmuramoyl-L-alanyl-D-glutamyl-meso-2,6-diaminopimeloyl-D-alanyl-D-alanine + UDP-N-acetyl-alpha-D-glucosamine <=> Undecaprenyl-diphospho-N-acetylmuramoyl-(N-acetylglucosamine)-L-alanyl-D-glutamyl-meso-2,6-diaminopimeloyl-D-alanyl-D-alanine + UDP (R05032, EC 2.4.1.227). Catalysed by UDP-N-acetylglucosamine--N-acetylmuramyl-(pentapeptide) pyrophosphoryl-undecaprenol N-acetylglucosamine transferase: murG (JK629_08490).
* D-Glucuronolactone <=> D-Glucarate. D-Glucuronolactone + NAD+ + 2 H2O <=> D-Glucarate + NADH + H+ (R02957, EC 1.2.1.3). Catalysed by aldehyde dehydrogenase (NAD+): JK629_10405.
* Indole-3-acetaldehyde <=> Indole-3-acetate. Indole-3-acetaldehyde + NAD+ + H2O <=> Indole-3-acetate + NADH + H+ (R02678, EC 1.2.1.3). Catalysed by aldehyde dehydrogenase (NAD+): JK629_10405.
* Phenylacetyl-CoA <=> Phenylacetic acid. Phenylacetyl-CoA + H2O <=> Phenylacetic acid + CoA (R09840, EC 3.1.2.-). Catalysed by acyl-CoA thioesterase: JK629_08120.
* L-Formylkynurenine <=> Formylanthranilate. L-Formylkynurenine + H2O <=> Formylanthranilate + L-Alanine (R03936, EC 3.7.1.3). Catalysed by kynureninase: kynU.
* Anthranilate <=> L-Kynurenine. L-Kynurenine + H2O <=> Anthranilate + L-Alanine (R00987, EC 3.7.1.3). Catalysed by kynureninase: kynU.
* 3-Hydroxyanthranilate <=> Cinnavalininate. 2 3-Hydroxyanthranilate + 4 Oxygen <=> Cinnavalininate + 2 Superoxide + 2 Hydrogen peroxide + 2 H+ (R02670, EC 1.11.1.21, 1.11.1.6). Catalysed by catalase: JK629_12540; catalase-peroxidase: katG.
* Nicotinate D-ribonucleotide <=> Nicotinate D-ribonucleoside. Nicotinate D-ribonucleotide + H2O <=> Nicotinate D-ribonucleoside + Orthophosphate (R03346, EC 3.1.3.5). Catalysed by 5'/3'-nucleotidase: surE.
* Nicotinate D-ribonucleoside <=> Nicotinate. Nicotinate D-ribonucleoside + Orthophosphate <=> Nicotinate + alpha-D-Ribose 1-phosphate + H+ (R02295, EC 2.4.2.1). Catalysed by purine-nucleoside phosphorylase: JK629_02350; purine-nucleoside phosphorylase: deoD.
* NAD+ <=> NADP+. ATP + NAD+ <=> ADP + NADP+ (R00104, EC 2.7.1.23). Catalysed by NAD+ kinase: JK629_06690.
* NAD+ <=> Nicotinamide. NAD+ + Histone N6-acetyl-L-lysine + H2O <=> Nicotinamide + Histone-L-lysine + O-Acetyl-ADP-ribose + H+ (R10633, EC 2.3.1.286). Catalysed by NAD-dependent protein deacetylase/lipoamidase: JK629_10370.
* NAD+ <=> Nicotinamide. NAD+ + Protein N6-acetyl-L-lysine + H2O <=> Nicotinamide + Protein lysine + O-Acetyl-ADP-ribose + H+ (R10634, EC 2.3.1.286). Catalysed by NAD-dependent protein deacetylase/lipoamidase: JK629_10370.
* NAD+ <=> NADP+. NADPH + NAD+ + H+ <=> NADP+ + NADH + H+ (R13176, EC 7.1.1.1). Catalysed by proton-translocating NAD(P)+ transhydrogenase subunit alpha: JK629_03190, JK629_03195; proton-translocating NAD(P)+ transhydrogenase subunit beta: JK629_03185.
* dGDP <=> dGTP. dGTP + Pyruvate <=> dGDP + Phosphoenolpyruvate (R01858, EC 2.7.1.40). Catalysed by pyruvate kinase: pyk.
* dGDP <=> dGMP. ATP + dGMP <=> ADP + dGDP (R02090, EC 2.7.4.8). Catalysed by guanylate kinase: gmk.
* dCDP <=> dCMP. ATP + dCMP <=> ADP + dCDP (R01665, EC 2.7.4.25). Catalysed by CMP/dCMP kinase: JK629_12260.
* 4-Methyl-2-oxopentanoate <=> L-Leucine. L-Leucine + H2O + NAD+ <=> 4-Methyl-2-oxopentanoate + Ammonia + NADH + H+ (R01088, EC 1.4.1.9). Catalysed by leucine dehydrogenase: JK629_09970.
* Links Enzyme N6-(lipoyl)lysine + 4-Methyl-2-oxopentanoate and [Dihydrolipoyllysine-residue (2-methylpropanoyl)transferase] S-(3-methylbutanoyl)dihydrolipoyllysine. 4-Methyl-2-oxopentanoate + Enzyme N6-(lipoyl)lysine <=> [Dihydrolipoyllysine-residue (2-methylpropanoyl)transferase] S-(3-methylbutanoyl)dihydrolipoyllysine + CO2 (R01702, EC 1.2.4.4). Catalysed by 2-oxoisovalerate dehydrogenase E1 component: JK629_08160, JK629_12840.
* L-Alanine <=> Pyruvate. L-Alanine + NAD+ + H2O <=> Pyruvate + Ammonia + NADH + H+ (R00396, EC 1.4.1.1). Catalysed by alanine dehydrogenase: JK629_12330.
* L-Alanine <=> D-Alanine (R00401, EC 5.1.1.1). Catalysed by alanine racemase: alr (JK629_05560).
* Indole <=> L-Tryptophan. L-Serine + Indole <=> L-Tryptophan + H2O (R00674, EC 4.2.1.20). Catalysed by tryptophan synthase alpha chain: JK629_02255; tryptophan synthase beta chain: trpB.
* Pyridoxal phosphate <=> Pyridoxamine phosphate. Pyridoxamine phosphate + H2O + Oxygen <=> Pyridoxal phosphate + Ammonia + Hydrogen peroxide (R00277, EC 1.4.3.5). Catalysed by pyridoxamine 5'-phosphate oxidase: pdxH.
* Thymine <=> Thymidine. Thymidine + Orthophosphate <=> Thymine + 2-Deoxy-D-ribose 1-phosphate (R01570, EC 2.4.2.4). Catalysed by thymidine phosphorylase: JK629_07170.
* Thymidine <=> dTMP. ATP + Thymidine <=> ADP + dTMP (R01567, EC 2.7.1.21). Catalysed by thymidine kinase: JK629_05555.
* dTTP <=> dTMP. dTTP + H2O <=> dTMP + Diphosphate (R11323, EC 3.6.1.-). Catalysed by nucleoside triphosphate pyrophosphatase: maf.
* Thymidine <=> dTMP. dTMP + H2O <=> Thymidine + Orthophosphate (R01569, EC 3.1.3.5). Catalysed by 5'/3'-nucleotidase: surE.
* 3-Hydroxypimeloyl-CoA <=> 3-Oxopimeloyl-CoA. 3-Hydroxypimeloyl-CoA + NAD+ <=> 3-Oxopimeloyl-CoA + NADH + H+ (R05305, EC 1.1.1.35). Catalysed by 3-hydroxyacyl-CoA dehydrogenase: JK629_13935.
* 3-Oxopimeloyl-CoA <=> Glutaryl-CoA. 3-Oxopimeloyl-CoA + CoA <=> Glutaryl-CoA + Acetyl-CoA (R05586, EC 2.3.1.16). Catalysed by acetyl-CoA acyltransferase: JK629_13945.
* Biotin <=> Biotinyl-5'-AMP. ATP + Biotin <=> Diphosphate + Biotinyl-5'-AMP (R01074, EC 6.3.4.15). Catalysed by BirA family transcriptional regulator, biotin operon repressor / biotin---[acetyl-CoA-carboxylase] ligase: JK629_01190.
* Biotinyl-5'-AMP <=> Holo-[carboxylase]. Biotinyl-5'-AMP + Apo-[carboxylase] <=> AMP + Holo-[carboxylase] (R05145, EC 6.3.4.15). Catalysed by BirA family transcriptional regulator, biotin operon repressor / biotin---[acetyl-CoA-carboxylase] ligase: JK629_01190.
* HCO3- <=> CO2. HCO3- + H+ <=> CO2 + H2O (R10092, EC 4.2.1.1). Catalysed by carbonic anhydrase: JK629_02140, JK629_05250.
* Tetrahydrobiopterin <=> 4a-Hydroxytetrahydrobiopterin. L-Phenylalanine + Tetrahydrobiopterin + Oxygen <=> L-Tyrosine + 4a-Hydroxytetrahydrobiopterin (R07211, EC 1.14.16.1). Catalysed by phenylalanine-4-hydroxylase: JK629_08060.
* 4a-Hydroxytetrahydrobiopterin <=> Dihydrobiopterin. 4a-Hydroxytetrahydrobiopterin <=> Dihydrobiopterin + H2O (R04734, EC 4.2.1.96). Catalysed by 4a-hydroxytetrahydrobiopterin dehydratase: JK629_13300.
* Tetrahydrobiopterin <=> 7,8-Dihydrobiopterin. Tetrahydrobiopterin + NADP+ <=> 7,8-Dihydrobiopterin + NADPH + H+ (R11765, EC 1.5.1.3). Catalysed by dihydrofolate reductase: JK629_02945.
* Propanoate <=> Propanoyl-CoA. ATP + Propanoate + CoA <=> AMP + Diphosphate + Propanoyl-CoA (R00925, EC 6.2.1.1). Catalysed by acetyl-CoA synthetase: acs.
* D-Tagatose 6-phosphate <=> D-Tagatose 1,6-bisphosphate. D-Tagatose 6-phosphate + ATP <=> D-Tagatose 1,6-bisphosphate + ADP (R03236, EC 2.7.1.11). Catalysed by 6-phosphofructokinase 1: JK629_07205, pfkA.
* D-Tagatose 6-phosphate <=> D-Tagatose 1,6-bisphosphate. CTP + D-Tagatose 6-phosphate <=> CDP + D-Tagatose 1,6-bisphosphate (R03237, EC 2.7.1.11). Catalysed by 6-phosphofructokinase 1: JK629_07205, pfkA.
* D-Tagatose 6-phosphate <=> D-Tagatose 1,6-bisphosphate. UTP + D-Tagatose 6-phosphate <=> UDP + D-Tagatose 1,6-bisphosphate (R03238, EC 2.7.1.11). Catalysed by 6-phosphofructokinase 1: JK629_07205, pfkA.
* D-Tagatose 6-phosphate <=> D-Tagatose 1,6-bisphosphate. ITP + D-Tagatose 6-phosphate <=> IDP + D-Tagatose 1,6-bisphosphate (R03239, EC 2.7.1.11). Catalysed by 6-phosphofructokinase 1: JK629_07205, pfkA.
* 4-Aminobutyraldehyde <=> 4-Aminobutanoate. 4-Aminobutyraldehyde + NADP+ + H2O <=> 4-Aminobutanoate + NADPH + H+ (R01986, EC 1.2.1.3). Catalysed by aldehyde dehydrogenase (NAD+): JK629_10405.
* 4-Aminobutyraldehyde <=> 4-Aminobutanoate. 4-Aminobutyraldehyde + NAD+ + H2O <=> 4-Aminobutanoate + NADH + H+ (R02549, EC 1.2.1.3). Catalysed by aldehyde dehydrogenase (NAD+): JK629_10405.
* Putrescine <=> N-Acetylputrescine. Acetyl-CoA + Putrescine <=> CoA + N-Acetylputrescine (R01154, EC 2.3.1.57). Catalysed by diamine N-acetyltransferase: JK629_10310.
* N1-(3-Aminopropyl)agmatine <=> Spermidine. N1-(3-Aminopropyl)agmatine + H2O <=> Spermidine + Urea (R10347, EC 3.5.3.24). Catalysed by N1-aminopropylagmatine ureohydrolase: speB.
* L-Glutamate 5-semialdehyde <=> L-Glutamate. L-Glutamate 5-semialdehyde + NAD+ + H2O <=> L-Glutamate + NADH + H+ (R00245, EC 1.2.1.88). Catalysed by 1-pyrroline-5-carboxylate dehydrogenase: pruA.
* 3'-Phosphoadenylyl sulfate <=> Adenylyl sulfate. 3'-Phosphoadenylyl sulfate + H2O <=> Adenylyl sulfate + Orthophosphate (R00508, EC 3.1.3.7). Catalysed by 3'(2'), 5'-bisphosphate nucleotidase: cysQ (JK629_11450); bifunctional oligoribonuclease and PAP phosphatase NrnA: JK629_15015.
* sn-Glycerol 3-phosphate <=> Glycerone phosphate. sn-Glycerol 3-phosphate + NAD+ <=> Glycerone phosphate + NADH + H+ (R00842, EC 1.1.1.94). Catalysed by glycerol-3-phosphate dehydrogenase (NAD(P)+): JK629_05585.
* sn-Glycerol 3-phosphate <=> Glycerone phosphate. sn-Glycerol 3-phosphate + NADP+ <=> Glycerone phosphate + NADPH + H+ (R00844, EC 1.1.1.94). Catalysed by glycerol-3-phosphate dehydrogenase (NAD(P)+): JK629_05585.
* 1,2-Diacyl-sn-glycerol <=> Phosphatidate. ATP + 1,2-Diacyl-sn-glycerol <=> ADP + Phosphatidate (R02240, EC 2.7.1.107). Catalysed by diacylglycerol kinase (ATP): JK629_14100.
* N-Acetyl-D-glucosamine 6-phosphate <=> N-Acetylmuramic acid 6-phosphate. (R)-Lactate + N-Acetyl-D-glucosamine 6-phosphate <=> N-Acetylmuramic acid 6-phosphate + H2O (R08555, EC 4.2.1.126). Catalysed by N-acetylmuramic acid 6-phosphate etherase: murQ (JK629_10235).
* 1-Aminocyclopropane-1-carboxylate <=> 2-Oxobutanoate. 1-Aminocyclopropane-1-carboxylate + H2O <=> 2-Oxobutanoate + Ammonia (R00997, EC 3.5.99.7). Catalysed by 1-aminocyclopropane-1-carboxylate deaminase: JK629_02845.
* D-Glucose 6-phosphate <=> D-Fructose 6-phosphate (R00771, EC 5.3.1.9). Catalysed by glucose-6-phosphate isomerase: pgi.
* Glutathione <=> Cys-Gly. Glutathione + H2O <=> Cys-Gly + L-Glutamate (R00494, EC 3.4.19.13). Catalysed by gamma-glutamyltranspeptidase / glutathione hydrolase: ggt (JK629_11370).
* Cys-Gly <=> Glycine + L-Cysteine. Cys-Gly + H2O <=> L-Cysteine + Glycine (R00899, EC 3.4.11.2, 3.4.13.-). Catalysed by aminopeptidase N: JK629_00210; dipeptidase D: JK629_15030.
* Glutathione <=> (5-L-Glutamyl)-L-amino acid. Glutathione + L-Amino acid <=> Cys-Gly + (5-L-Glutamyl)-L-amino acid (R01262, EC 2.3.2.2). Catalysed by gamma-glutamyltranspeptidase / glutathione hydrolase: ggt.
* R-S-Glutathione <=> R-S-Cysteinylglycine. R-S-Glutathione + H2O <=> R-S-Cysteinylglycine + L-Glutamate (R03916, EC 2.3.2.2). Catalysed by gamma-glutamyltranspeptidase / glutathione hydrolase: ggt.
* R-S-Cysteinylglycine <=> S-Substituted L-cysteine. R-S-Cysteinylglycine + H2O <=> S-Substituted L-cysteine + Glycine (R04951, EC 3.4.11.2, 3.4.13.-). Catalysed by aminopeptidase N: JK629_00210; dipeptidase D: JK629_15030.
* Glutathione disulfide <=> Glutathione. 2 Glutathione + NADP+ <=> Glutathione disulfide + NADPH + H+ (R00115, EC 1.8.1.7). Catalysed by glutathione reductase (NADPH): JK629_04625.
* L-Fucose <=> L-Fucono-1,5-lactone. L-Fucose + NAD+ <=> L-Fucono-1,5-lactone + NADH + H+ (R08926, EC 1.1.1.122). Catalysed by D-threo-aldose 1-dehydrogenase: JK629_10580.
* L-Asparagine <=> L-Aspartate. L-Asparagine + H2O <=> L-Aspartate + Ammonia (R00485, EC 3.5.1.1). Catalysed by L-asparaginase: JK629_06055, JK629_07140; L-asparaginase / beta-aspartyl-peptidase: JK629_05345, JK629_06170.
* L-Asparagine <=> L-Aspartate. ATP + L-Aspartate + L-Glutamine + H2O <=> AMP + Diphosphate + L-Asparagine + L-Glutamate (R00578, EC 6.3.5.4). Catalysed by asparagine synthase (glutamine-hydrolysing): JK629_00490, asnB (JK629_11325).
* ITP <=> IMP. ITP + H2O <=> IMP + Diphosphate (R00720, EC 3.6.1.66). Catalysed by XTP/dITP diphosphohydrolase: JK629_10385.
* ITP <=> IDP. ATP + IDP <=> ADP + ITP (R00722, EC 2.7.4.6). Catalysed by nucleoside-diphosphate kinase: JK629_15010.
* Ethanol <=> Acetaldehyde. Ethanol + NADP+ <=> Acetaldehyde + NADPH + H+ (R00746, EC 1.1.1.2). Catalysed by alcohol dehydrogenase (NADP+): JK629_12175; alcohol/geraniol dehydrogenase (NADP+): JK629_02100.
* Dolichyl phosphate D-mannose <=> GDP-mannose + Dolichyl phosphate. GDP-mannose + Dolichyl phosphate <=> GDP + Dolichyl phosphate D-mannose (R01009, EC 2.4.1.83). Catalysed by dolichol-phosphate mannosyltransferase: JK629_03415.
* 2-Oxosuccinamate <=> Oxaloacetate. 2-Oxosuccinamate + H2O <=> Oxaloacetate + Ammonia (R00348, EC 3.5.1.3). Catalysed by omega-amidase: JK629_03625.
* Acyl-[acyl-carrier protein] <=> trans-2,3-Dehydroacyl-[acyl-carrier protein]. Acyl-[acyl-carrier protein] + NADP+ <=> trans-2,3-Dehydroacyl-[acyl-carrier protein] + NADPH + H+ (R01404, EC 1.3.1.10). Catalysed by enoyl-[acyl-carrier protein] reductase I: JK629_15345.
* Cob(I)alamin <=> Cobamide coenzyme. ATP + Cob(I)alamin <=> Triphosphate + Cobamide coenzyme (R01492, EC 2.5.1.17). Catalysed by cob(I)alamin adenosyltransferase: JK629_00700.
* Deoxycytidine <=> dCMP. dCMP + H2O <=> Deoxycytidine + Orthophosphate (R01664, EC 3.1.3.5). Catalysed by 5'/3'-nucleotidase: surE.
* Deoxycytidine <=> dCMP. ATP + Deoxycytidine <=> ADP + dCMP (R01666, EC 2.7.1.74). Catalysed by deoxyadenosine/deoxycytidine kinase: JK629_08025.
* Pyridoxal <=> Pyridoxamine. Pyridoxamine + H2O + Oxygen <=> Pyridoxal + Ammonia + Hydrogen peroxide (R01710, EC 1.4.3.5). Catalysed by pyridoxamine 5'-phosphate oxidase: pdxH.
* Pyridoxal <=> Pyridoxine. Pyridoxine + Oxygen <=> Pyridoxal + Hydrogen peroxide (R01711, EC 1.4.3.5). Catalysed by pyridoxamine 5'-phosphate oxidase: pdxH.
* (R)-S-Lactoylglutathione <=> (R)-Lactate. (R)-S-Lactoylglutathione + H2O <=> Glutathione + (R)-Lactate (R01736, EC 3.1.2.6). Catalysed by hydroxyacylglutathione hydrolase: JK629_10330, JK629_10530.
* Imidazole-4-acetaldehyde <=> Imidazole-4-acetate. Imidazole-4-acetaldehyde + NAD+ + H2O <=> Imidazole-4-acetate + NADH + H+ (R04065, EC 1.2.1.3). Catalysed by aldehyde dehydrogenase (NAD+): JK629_10405.
* Nicotinamide-beta-riboside <=> Nicotinamide. Nicotinamide-beta-riboside + Orthophosphate <=> Nicotinamide + alpha-D-Ribose 1-phosphate (R02294, EC 2.4.2.1). Catalysed by purine-nucleoside phosphorylase: JK629_02350; purine-nucleoside phosphorylase: deoD.
* Nicotinamide-beta-riboside <=> Nicotinamide D-ribonucleotide. Nicotinamide D-ribonucleotide + H2O <=> Nicotinamide-beta-riboside + Orthophosphate (R02323, EC 3.1.3.5). Catalysed by 5'/3'-nucleotidase: surE.
* Nicotinamide D-ribonucleotide <=> NAD+. ATP + Nicotinamide D-ribonucleotide <=> Diphosphate + NAD+ (R00137, EC 2.7.7.18). Catalysed by nicotinate-nucleotide adenylyltransferase: JK629_05590.
* Deoxycytidine <=> Deoxyuridine. Deoxycytidine + H2O <=> Deoxyuridine + Ammonia (R02485, EC 3.5.4.5). Catalysed by cytidine deaminase: cdd.
* Deoxyuridine <=> dUMP. ATP + Deoxyuridine <=> ADP + dUMP (R02099, EC 2.7.1.21). Catalysed by thymidine kinase: JK629_05555.
* Deoxyuridine <=> dUMP. dUMP + H2O <=> Deoxyuridine + Orthophosphate (R02102, EC 3.1.3.5). Catalysed by 5'/3'-nucleotidase: surE.
* Deoxyuridine <=> Uracil. Deoxyuridine + Orthophosphate <=> Uracil + 2-Deoxy-D-ribose 1-phosphate (R02484, EC 2.4.2.3, 2.4.2.4, 2.4.2.1). Catalysed by uridine phosphorylase: JK629_12855; thymidine phosphorylase: JK629_07170; purine-nucleoside phosphorylase: JK629_02350; purine-nucleoside phosphorylase: deoD.
* beta-D-Fructose 6-phosphate <=> alpha-D-Glucose 6-phosphate. alpha-D-Glucose 6-phosphate <=> beta-D-Fructose 6-phosphate (R02740, EC 5.3.1.9). Catalysed by glucose-6-phosphate isomerase: pgi.
* 2-Deoxy-D-ribose 5-phosphate <=> D-Glyceraldehyde 3-phosphate. 2-Deoxy-D-ribose 5-phosphate <=> D-Glyceraldehyde 3-phosphate + Acetaldehyde (R01066, EC 4.1.2.4). Catalysed by deoxyribose-phosphate aldolase: deoC (JK629_10640).
* 3-Oxoacyl-[acyl-carrier protein] <=> (3R)-3-Hydroxyacyl-[acyl-carrier protein]. (3R)-3-Hydroxyacyl-[acyl-carrier protein] + NADP+ <=> 3-Oxoacyl-[acyl-carrier protein] + NADPH + H+ (R02767, EC 1.1.1.100). Catalysed by 3-oxoacyl-[acyl-carrier protein] reductase: JK629_01365, fabG.
* (3R)-3-Hydroxyacyl-[acyl-carrier protein] <=> trans-2,3-Dehydroacyl-[acyl-carrier protein]. (3R)-3-Hydroxyacyl-[acyl-carrier protein] <=> trans-2,3-Dehydroacyl-[acyl-carrier protein] + H2O (R10208, EC 4.2.1.59). Catalysed by 3-hydroxyacyl-[acyl-carrier-protein] dehydratase: JK629_06350, JK629_12800; UDP-3-O-[3-hydroxymyristoyl] N-acetylglucosamine deacetylase / 3-hydroxyacyl-[acyl-carrier-protein] dehydratase: JK629_12370.
* UDP-N-acetylmuramoyl-L-alanine <=> UDP-N-acetylmuramoyl-L-alanyl-D-glutamate. ATP + UDP-N-acetylmuramoyl-L-alanine + D-Glutamate <=> ADP + Orthophosphate + UDP-N-acetylmuramoyl-L-alanyl-D-glutamate (R02783, EC 6.3.2.9). Catalysed by UDP-N-acetylmuramoylalanine--D-glutamate ligase: murD (JK629_08480).
* UDP-N-acetylmuramoyl-L-alanyl-gamma-D-glutamyl-L-lysine <=> UDPMurNAc(oyl-L-Ala-D-gamma-Glu-L-Lys-D-Ala-D-Ala). ATP + UDP-N-acetylmuramoyl-L-alanyl-gamma-D-glutamyl-L-lysine + D-Alanyl-D-alanine <=> ADP + Orthophosphate + UDPMurNAc(oyl-L-Ala-D-gamma-Glu-L-Lys-D-Ala-D-Ala) (R04573, EC 6.3.2.10). Catalysed by UDP-N-acetylmuramoyl-tripeptide--D-alanyl-D-alanine ligase: JK629_02660.
* UDPMurNAc(oyl-L-Ala-D-gamma-Glu-L-Lys-D-Ala-D-Ala) <=> MurAc(oyl-L-Ala-D-gamma-Glu-L-Lys-D-Ala-D-Ala)-diphospho-undecaprenol. UDPMurNAc(oyl-L-Ala-D-gamma-Glu-L-Lys-D-Ala-D-Ala) + di-trans,poly-cis-Undecaprenyl phosphate <=> UMP + MurAc(oyl-L-Ala-D-gamma-Glu-L-Lys-D-Ala-D-Ala)-diphospho-undecaprenol (R05629, EC 2.7.8.13). Catalysed by phospho-N-acetylmuramoyl-pentapeptide-transferase: JK629_08475.
* MurAc(oyl-L-Ala-D-gamma-Glu-L-Lys-D-Ala-D-Ala)-diphospho-undecaprenol <=> Undecaprenyl-diphospho-N-acetylmuramoyl-(N-acetylglucosamine)-L-alanyl-gamma-D-glutamyl-L-lysyl-D-alanyl-D-alanine. MurAc(oyl-L-Ala-D-gamma-Glu-L-Lys-D-Ala-D-Ala)-diphospho-undecaprenol + UDP-N-acetyl-alpha-D-glucosamine <=> Undecaprenyl-diphospho-N-acetylmuramoyl-(N-acetylglucosamine)-L-alanyl-gamma-D-glutamyl-L-lysyl-D-alanyl-D-alanine + UDP (R05662, EC 2.4.1.227). Catalysed by UDP-N-acetylglucosamine--N-acetylmuramyl-(pentapeptide) pyrophosphoryl-undecaprenol N-acetylglucosamine transferase: murG.
* XTP <=> Xanthosine 5'-phosphate. XTP + H2O <=> Xanthosine 5'-phosphate + Diphosphate (R02720, EC 3.6.1.66). Catalysed by XTP/dITP diphosphohydrolase: JK629_10385.
* Pantetheine <=> Pantetheine 4'-phosphate. ATP + Pantetheine <=> ADP + Pantetheine 4'-phosphate (R02971, EC 2.7.1.33). Catalysed by type III pantothenate kinase: JK629_02280.
* UDP-N-acetylmuramoyl-L-alanine <=> UDP-N-acetylmuramate. ATP + UDP-N-acetylmuramate + L-Alanine <=> ADP + Orthophosphate + UDP-N-acetylmuramoyl-L-alanine (R03193, EC 6.3.2.8). Catalysed by UDP-N-acetylmuramate--alanine ligase: JK629_08495.
* 4-Trimethylammoniobutanal <=> 4-Trimethylammoniobutanoate. 4-Trimethylammoniobutanal + NAD+ + H2O <=> 4-Trimethylammoniobutanoate + NADH + H+ (R03283, EC 1.2.1.3). Catalysed by aldehyde dehydrogenase (NAD+): JK629_10405.
* 3'-AMP <=> Adenosine. 3'-AMP + H2O <=> Adenosine + Orthophosphate (R01562, EC 3.1.3.6). Catalysed by 5'/3'-nucleotidase: surE.
* 3'-UMP <=> Uridine. 3'-UMP + H2O <=> Uridine + Orthophosphate (R01877, EC 3.1.3.6). Catalysed by 5'/3'-nucleotidase: surE.
* Carbamate <=> Carbamoyl phosphate. ATP + Carbamate <=> ADP + Carbamoyl phosphate (R01395, EC 6.3.5.5). Catalysed by carbamoyl-phosphate synthase large subunit: carB; carbamoyl-phosphate synthase small subunit: carA.
* D-Allose 6-phosphate <=> D-Allulose 6-phosphate (R09030, EC 5.3.1.6). Catalysed by ribose 5-phosphate isomerase B: rpiB.
* L-Selenocysteine <=> L-Alanine + Hydrogen selenide. L-Selenocysteine + Reduced acceptor <=> Hydrogen selenide + L-Alanine + Acceptor (R03599, EC 4.4.1.16). Catalysed by cysteine desulfurase / selenocysteine lyase: JK629_03930.
* Glutaminyl-tRNA <=> L-Glutamine. ATP + L-Glutamine + tRNA(Gln) <=> AMP + Diphosphate + Glutaminyl-tRNA (R03652, EC 6.1.1.18). Catalysed by glutaminyl-tRNA synthetase: JK629_05000.
* 3'-CMP <=> Cytidine. 3'-CMP + H2O <=> Cytidine + Orthophosphate (R02370, EC 3.1.3.6). Catalysed by 5'/3'-nucleotidase: surE.
* 5-Hydroxyindoleacetaldehyde <=> 5-Hydroxyindoleacetate. 5-Hydroxyindoleacetaldehyde + NAD+ + H2O <=> 5-Hydroxyindoleacetate + H+ + NADH (R04903, EC 1.2.1.3). Catalysed by aldehyde dehydrogenase (NAD+): JK629_10405.
* 5-Hydroxykynurenamine <=> 5-Hydroxykynurenine. 5-Hydroxykynurenamine + CO2 <=> 5-Hydroxykynurenine (R04909, EC 4.1.1.28). Catalysed by aromatic-L-amino-acid/L-tryptophan decarboxylase: JK629_07415.
* L-Selenocystathionine <=> Selenohomocysteine. L-Selenocystathionine + H2O <=> Selenohomocysteine + Ammonia + Pyruvate (R04941, EC 4.4.1.13). Catalysed by cysteine-S-conjugate beta-lyase: JK629_05630, JK629_08270.
* Selenohomocysteine <=> L-Selenomethionine. Selenohomocysteine + 5-Methyltetrahydropteroyltri-L-glutamate <=> L-Selenomethionine + Tetrahydropteroyltri-L-glutamate (R09365, EC 2.1.1.13). Catalysed by 5-methyltetrahydrofolate--homocysteine methyltransferase: JK629_08285, metH.
* L-Selenomethionine <=> Methaneselenol. L-Selenomethionine + H2O <=> Methaneselenol + Ammonia + 2-Oxobutanoate (R04770, EC 4.4.1.11). Catalysed by methionine-gamma-lyase: JK629_14055.
* L-Selenomethionine <=> Selenomethionyl-tRNA(Met). ATP + L-Selenomethionine + tRNA(Met) <=> AMP + Diphosphate + Selenomethionyl-tRNA(Met) (R04773, EC 6.1.1.10). Catalysed by methionyl-tRNA synthetase: metG (JK629_04600).
* Guanosine 3'-phosphate <=> Guanosine. Guanosine 3'-phosphate + H2O <=> Guanosine + Orthophosphate (R02148, EC 3.1.3.6). Catalysed by 5'/3'-nucleotidase: surE.
* trans-3-Chloroacrylic acid <=> trans-3-Chloroallyl aldehyde. trans-3-Chloroallyl aldehyde + H2O <=> trans-3-Chloroacrylic acid + 2 H+ (R05237, EC 1.2.1.3). Catalysed by aldehyde dehydrogenase (NAD+): JK629_10405.
* cis-3-Chloroacrylic acid <=> cis-3-Chloroallyl aldehyde. cis-3-Chloroallyl aldehyde + H2O <=> cis-3-Chloroacrylic acid + 2 H+ (R05238, EC 1.2.1.3). Catalysed by aldehyde dehydrogenase (NAD+): JK629_10405.
* Chloroacetic acid <=> Chloroacetaldehyde. Chloroacetaldehyde + NAD+ + H2O <=> Chloroacetic acid + NADH + H+ (R05286, EC 1.2.1.3). Catalysed by aldehyde dehydrogenase (NAD+): JK629_10405.
* L-Allothreonine <=> Glycine. L-Allothreonine <=> Glycine + Acetaldehyde (R06171, EC 4.1.2.48). Catalysed by threonine aldolase: JK629_13665.
* (6Z,9Z,12Z)-Octadecatrienoic acid <=> Linoleate. Linoleate + 2 Reduced ferredoxin + Oxygen + 2 H+ <=> (6Z,9Z,12Z)-Octadecatrienoic acid + 2 Oxidized ferredoxin + 2 H2O (R07063, EC 1.14.19.46). Catalysed by sn-1 linoleoyl-lipid 6-desaturase: JK629_01570, JK629_12490.
* (R)-Lipoate <=> Lipoyl-AMP. ATP + (R)-Lipoate <=> Diphosphate + Lipoyl-AMP (R07770, EC 6.3.1.20). Catalysed by lipoate---protein ligase: JK629_11915.
* 4-Fluorocatechol <=> 3-Fluoro-cis,cis-muconate. 4-Fluorocatechol + Oxygen <=> 3-Fluoro-cis,cis-muconate (R08115, EC 1.13.11.1). Catalysed by catechol 1,2-dioxygenase: JK629_04135.
* L-Allothreonine <=> L-2-Amino-3-oxobutanoic acid. L-Allothreonine + NADP+ <=> L-2-Amino-3-oxobutanoic acid + NADPH + H+ (R10851, EC 1.1.1.381). Catalysed by 3-hydroxy acid dehydrogenase / malonic semialdehyde reductase: JK629_05310.
* (S)-2-Aminobutanoate <=> 2-Oxobutanoate. (S)-2-Aminobutanoate + 2-Oxoglutarate <=> 2-Oxobutanoate + L-Glutamate (R10991, EC 2.6.1.42). Catalysed by branched-chain amino acid aminotransferase: JK629_00935, JK629_03735, JK629_14815.
* gamma-L-Glutamyl-L-2-aminobutyrate <=> Ophthalmate. ATP + gamma-L-Glutamyl-L-2-aminobutyrate + Glycine <=> ADP + Orthophosphate + Ophthalmate (R10994, EC 6.3.2.3). Catalysed by glutathione synthase: JK629_10570.
* (R)-Lipoate <=> Enzyme N6-(lipoyl)lysine. ATP + (R)-Lipoate + [Lipoyl-carrier protein]-L-lysine <=> Protein N6-(lipoyl)lysine + AMP + Diphosphate (R11143, EC 6.3.1.20). Catalysed by lipoate---protein ligase: JK629_11915.
* H. pylori KDO2-lipid IVA <=> Stearoyl-KDO2-lipid IVA. Octadecanoyl-[acyl-carrier protein] + H. pylori KDO2-lipid IVA <=> Stearoyl-KDO2-lipid IVA + Acyl-carrier protein (R12193, EC 2.3.1.-). Catalysed by Kdo2-lipid IVA lauroyltransferase/acyltransferase: JK629_11395.
* (R)-Lipoate <=> Lipoylprotein. ATP + (R)-Lipoate + Glycine cleavage system H <=> Lipoylprotein + AMP + Diphosphate (R12433, EC 6.3.1.20). Catalysed by lipoate---protein ligase: JK629_11915.
* Dihydrolipoate <=> Dihydrolipoyl-AMP. ATP + Dihydrolipoate <=> Dihydrolipoyl-AMP + Diphosphate (R12434). Catalysed by lipoate---protein ligase: JK629_11915.
* Acyl-[acyl-carrier protein] + Malonyl-[acyl-carrier protein] <=> 3-Oxoacyl-[acyl-carrier protein] + CO2 + Acyl-carrier protein (R02768, EC 2.3.1.179, 2.3.1.41). Catalysed by 3-oxoacyl-[acyl-carrier-protein] synthase I: JK629_06245, JK629_06305, JK629_06325, JK629_12795; 3-oxoacyl-[acyl-carrier-protein] synthase II: fabF.

Other genes on the map:
* JK629_10850: c-type cytochrome [K00406]
* JK629_10845: CcoQ/FixQ family Cbb3-type cytochrome c oxidase assembly chaperone [K00407]
* atpB (JK629_04745): F0F1 ATP synthase subunit A [K02108]
* JK629_04735: F0F1 ATP synthase subunit B [K02109]
* atpE (JK629_04740): ATP synthase F0 subunit C [K02110]
* JK629_04725: F0F1 ATP synthase subunit alpha [K02111; EC 7.1.2.2, 7.2.2.1]
* JK629_03740: F0F1 ATP synthase subunit beta [K02112; EC 7.1.2.2, 7.2.2.1]
* atpH (JK629_04730): ATP synthase F1 subunit delta [K02113]
* JK629_03745: F0F1 ATP synthase subunit epsilon [K02114]
* atpG (JK629_04720): ATP synthase F1 subunit gamma [K02115]
* JK629_06455: cbb3-type cytochrome c oxidase subunit I [K02274; EC 7.1.1.9]
* JK629_06450: cytochrome c oxidase subunit II [K02275; EC 7.1.1.9]
* JK629_06525: heme-copper oxidase subunit III [K02276; EC 7.1.1.9]
* JK629_06530: cytochrome c oxidase subunit 3 [K02276; EC 7.1.1.9]
* JK629_03175: hypothetical protein [K02843; EC 2.4.99.24]
* JK629_08465: transpeptidase family protein [K03587; EC 3.4.16.4]
* mtgA (JK629_05190): monofunctional biosynthetic peptidoglycan transglycosylase [K03814; EC 2.4.99.28]
* JK629_07230: NAD(P)/FAD-dependent oxidoreductase [K03885; EC 1.6.5.9]
* JK629_11025: NAD(P)/FAD-dependent oxidoreductase [K03885; EC 1.6.5.9]
* JK629_04250: transglycosylase domain-containing protein [K05366; EC 2.4.99.28, 3.4.16.4]
* pbpC (JK629_05360): penicillin-binding protein 1C [K05367; EC 2.4.99.28]
* JK629_01800: penicillin-binding protein 2 [K05515; EC 3.4.16.4]
* ccoN (JK629_10840): cytochrome-c oxidase, cbb3-type subunit I [K15862; EC 7.1.1.9]

Modules complete in this genome:
* Tryptophan biosynthesis, chorismate => tryptophan (M00023)
* C10-C20 isoprenoid biosynthesis, bacteria (M00364)
* Histidine biosynthesis, PRPP => histidine (M00026)
* Methionine degradation (M00035)
* De novo purine biosynthesis, PRPP + glutamine => IMP (M00048)
* Adenine ribonucleotide biosynthesis, IMP => ADP,ATP (M00049)
* Guanine ribonucleotide biosynthesis, IMP => GDP,GTP (M00050)
* Pyrimidine ribonucleotide biosynthesis, UMP => UDP/UTP,CDP/CTP (M00052)
* Cytochrome c oxidase, cbb3-type (M00156)
* Deoxyribonucleotide biosynthesis, ADP/GDP/CDP/UDP => dATP/dGTP/dCTP/dUTP (M00053)
* beta-Oxidation, acyl-CoA synthesis (M00086)
* C1-unit interconversion, prokaryotes (M00140)
* Histidine degradation, histidine => N-formiminoglutamate => glutamate (M00045)
* Citrate cycle, first carbon oxidation, oxaloacetate => 2-oxoglutarate (M00010)
* Citrate cycle, second carbon oxidation, 2-oxoglutarate => oxaloacetate (M00011)
* Glycolysis, core module involving three-carbon compounds (M00002)
* Gluconeogenesis, oxaloacetate => fructose-6P (M00003)
* PRPP biosynthesis, ribose-5P => PRPP (M00005)
* NAD biosynthesis, aspartate => quinolinate => NAD (M00115)
* Pentose phosphate pathway, non-oxidative phase, fructose-6P => ribose-5P (M00007)
* Citrate cycle (TCA cycle, Krebs cycle) (M00009)
* Coenzyme A biosynthesis, pantothenate => CoA (M00120)
* Heme biosynthesis, plants and bacteria, glutamate => heme (M00121)
* Lycopene biosynthesis, geranylgeranyl-PP => lycopene (M00097)
* Cytochrome c oxidase, prokaryotes (M00155)
* Glycine cleavage system (M00621)
* F-type ATPase, prokaryotes and chloroplasts (M00157)
* Fatty acid biosynthesis, initiation (M00082)
* Fatty acid biosynthesis, elongation (M00083)
* Pyruvate oxidation, pyruvate => acetyl-CoA (M00307)
* Phosphatidylethanolamine (PE) biosynthesis, PA => PS => PE (M00093)
* dTDP-L-Rha biosynthesis, Glc-1P => dTDP-L-Rha (M00793)
* Lipoic acid biosynthesis, plants and bacteria, octanoyl-ACP => dihydrolipoyl-E2/H (M00881)
* Proline degradation, proline => glutamate (M00970)
* CMP-KDN biosynthesis, Man-6P => CMP-KDN (M00954)
* UDP-GalNAcA biosynthesis, UDP-GlcNAc => UDP-GalNAcA (M01036)
* GDP-Man biosynthesis, Fru-6P => GDP-Man (M01000)

Related pathways:
* Glycolysis / Gluconeogenesis; Citrate cycle (TCA cycle); Pentose phosphate pathway; Pentose and glucuronate interconversions; Fructose and mannose metabolism; Galactose metabolism; Ascorbate and aldarate metabolism; Fatty acid biosynthesis; Fatty acid degradation; Mycolic acid biosynthesis; Ubiquinone and other terpenoid-quinone biosynthesis; Oxidative phosphorylation; Arginine biosynthesis; Purine metabolism; Pyrimidine metabolism; Alanine, aspartate and glutamate metabolism; Glycine, serine and threonine metabolism; Monobactam biosynthesis; Cysteine and methionine metabolism; Valine, leucine and isoleucine degradation; Valine, leucine and isoleucine biosynthesis; Lysine biosynthesis; Lysine degradation; Arginine and proline metabolism; Histidine metabolism; Tyrosine metabolism; Phenylalanine metabolism; Chlorocyclohexane and chlorobenzene degradation; Benzoate degradation; Fluorobenzoate degradation; Tryptophan metabolism; Phenylalanine, tyrosine and tryptophan biosynthesis; Novobiocin biosynthesis; beta-Alanine metabolism; Taurine and hypotaurine metabolism; Selenocompound metabolism; Cyanoamino acid metabolism; D-Amino acid metabolism; Glutathione metabolism; Starch and sucrose metabolism; Amino sugar and nucleotide sugar metabolism; Streptomycin biosynthesis; Polyketide sugar unit biosynthesis; Acarbose and validamycin biosynthesis; Lipopolysaccharide biosynthesis; O-Antigen nucleotide sugar biosynthesis; Exopolysaccharide biosynthesis; Peptidoglycan biosynthesis; Teichoic acid biosynthesis; Glycerolipid metabolism; Glycerophospholipid metabolism; alpha-Linolenic acid metabolism; Pyruvate metabolism; Chloroalkane and chloroalkene degradation; Glyoxylate and dicarboxylate metabolism; Propanoate metabolism; Styrene degradation; Butanoate metabolism; One carbon pool by folate; Methane metabolism; Carbon fixation by Calvin cycle; Other carbon fixation pathways; Thiamine metabolism; Riboflavin metabolism; Vitamin B6 metabolism; Nicotinate and nicotinamide metabolism; Pantothenate and CoA biosynthesis; Biotin metabolism; Lipoic acid metabolism; Folate biosynthesis; Porphyrin metabolism; Terpenoid backbone biosynthesis; Carotenoid biosynthesis; Pinene, camphor and geraniol degradation; Nitrogen metabolism; Sulfur metabolism; Biosynthesis of unsaturated fatty acids
